Cardiolipin Biosynthesis CL(12:0(3-OH)/i-19:0/12:0(3-OH)/i-19:0) (SMP0676423)

Organism: Aromatoleum aromaticum
Category: Metabolite Pathway / Metabolic
Propagated by homology from SMP0641380

Summary
Phospholipids are membrane components in E. coli. The major phospholipids of E. coli are phosphatidylethanolamine, phosphatidylglycerol, and cardiolipin. All phospholipids contain sn-glycerol-3-phosphate esterified with fatty acids at the sn-1 and sn-2 positions. The reaction starts from a glycerone phosphate (dihydroxyacetone phosphate) produced in glycolysis. The glycerone phosphate is transformed into an sn-glycerol 3-phosphate (glycerol 3 phosphate) by NADPH-driven glycerol-3-phosphate dehydrogenase. sn-Glycerol 3-phosphate is transformed to a 1-acyl-sn-glycerol 3-phosphate (lysophosphatidic acid). This can be achieved by an sn-glycerol-3-phosphate acyltransferase that interacts either with a long-chain acyl-CoA or with an acyl-[acp]. The 1-acyl-sn-glycerol 3-phosphate is transformed into a 1,2-diacyl-sn-glycerol 3-phosphate (phosphatidic acid) through a 1-acylglycerol-3-phosphate O-acyltransferase. This compound is then converted into a CPD-diacylglycerol through a CTP phosphatidate cytididyltransferase. CPD-diacylglycerol can be transformed either into an L-1-phosphatidylserine or an L-1-phosphatidylglycerol-phosphate through a phosphatidylserine synthase or a phosphatidylglycerophosphate synthase, respectively. The L-1-phosphatidylserine transforms into L-1-phosphatidylethanolamine through a phosphatidylserine decarboxylase. On the other hand, L-1-phosphatidylglycerol-phosphate gets transformed into an L-1-phosphatidyl-glycerol through a phosphatidylglycerophosphatase. These 2 products combine to produce a cardiolipin and an ethanolamine. The L-1 phosphatidyl-glycerol can also interact with cardiolipin synthase resulting in a glycerol and a cardiolipin.